A KEGG organism pathway
Organism: Actinoplanes sp. SE50/110 (Prokaryotes > Bacteria > Actinomycetota > Actinoplanes)
Projected from a reference pathway through KEGG orthologs, so not all of it need apply to this organism.

## Interactions and regulation (reference wiring, genes placed by orthology)
  Key: -> activation, -| inhibition, => induced expression, =| repressed expression, --- binding, -+- dissociation, ..> indirect effect, -/- lost interaction, ... state change.
  beta-Lactam antibiotics -| ftsI
  beta-Lactam antibiotics -> dppB group (dppB, dppC, ACPL_882 [oppA], ACPL_885 [oppD], ACPL_886 [oppF]) (indirect effect)
  beta-Lactam antibiotics -> ACPL_3030 [blaR1]
  ACPL_3030 [blaR1] -| copY
  dppB group -> nagA/ACPL_6569 [nagZ]/ACPL_7409 [nagZ] (indirect effect)
  nagA/ACPL_6569 [nagZ]/ACPL_7409 [nagZ] -| copY (indirect effect)

## Genes
  nagA (ACPL_1520): beta-N-acetylhexosaminidase [K01207; EC 3.2.1.52]
  ACPL_6569: beta-N-acetylhexosaminidase [K01207; EC 3.2.1.52]
  ACPL_7409: beta-N-acetylhexosaminidase [K01207; EC 3.2.1.52]
  ACPL_882: peptide/nickel transport system substrate-binding protein [K15580]
  dppB (ACPL_883): Glutathione transport system permease protein gsiC [K15581]
  dppC (ACPL_884): Oligopeptide transport system permease protein oppC [K15582]
  ACPL_885: Dipeptide transport ATP-binding protein dppD [K15583]
  ACPL_886: Methionine import ATP-binding protein metN [K10823]
  ACPL_3030: hypothetical protein [K02172]
  copY (ACPL_3031): putative transcriptional regulator [K02171]
  rtcB (ACPL_6316): uncharacterized protein [K18148]
  ftsI (ACPL_1756): cell division protein FtsI (penicillin-binding protein 3) [K03587; EC 3.4.16.4]

This pathway is beta-Lactam resistance - Actinoplanes sp. SE50/110.
KEGG pathway ase01501
Class: Human Diseases > Drug resistance: antimicrobial
